Lactobacillus fermentum strain BFE 6620 (Tjmoutinho/Lactobacillus): Reactions with no subsystem (part 2 of 2)
Organism: Limosilactobacillus fermentum
284 reactions and 211 genes.

reaction | equation | compartment | EC | gene rule | PMID
ADP:D-fructose-6-phosphate 1-phosphotransferase | ADP + D-fructose-6-phosphate <-> AMP + 2 H+ + D-fructose-1,6-bisphosphate | cytosol | 2.7.1.146 | 1613_._137_._peg_._1726 | -
CTP:D-fructose-6-phosphate 1-phosphotransferase | CTP + D-fructose-6-phosphate <-> H+ + CDP + D-fructose-1,6-bisphosphate | cytosol | 2.7.1.11 | 1613_._137_._peg_._1274 or 1613_._137_._peg_._1707 | -
D-mannose-6-phosphate aldose-ketose-isomerase | D-mannose-6-phosphate <-> D-fructose-6-phosphate | cytosol | 5.3.1.8 | 1613_._137_._peg_._317 | -
D-glucose-6-phosphate aldose-ketose-isomerase | D-glucose-6-phosphate <-> D-fructose-6-phosphate | cytosol | 5.3.1.9 | 1613_._137_._peg_._1723 or 1613_._137_._peg_._1978 or 1613_._137_._peg_._287 or 1613_._137_._peg_._4 or 1613_._137_._peg_._712 | -
Maltodextrin glucosidase (maltoheptaose) | H2O + Maltoheptaose <-> D-Glucose + Maltohexaose | cytosol | - | 1613_._137_._peg_._1213 | -
ATP:nucleoside-phosphate phosphotransferase | ATP + Nucleoside phosphate <-> ADP + NDP | cytosol | 2.7.4.4 | 1613_._137_._peg_._188 | -
myristoyl-lipoteichoic acid synthesis (n=24), unlinked, D-alanine substituted | 24 ATP + 24 D-Alanine + Myristoyllipoteichoic acid (n=24), linked, unsubstituted -> 24 PPi + 24 AMP + 50 H+ + Myristoyllipoteichoic acid (n=24), linked, D-alanine substituted | cytosol | - | 1613_._137_._peg_._1963 | -
diacylglycerol kinase (n-C14:1) | ATP + 1,2-Diacyl-sn-glycerol ditetradec-7-enoyl <-> ADP + 1,2-ditetradec-7-enoyl-sn-glycerol 3-phosphate | cytosol | 2.7.1.107 | 1613_._137_._peg_._500 | -
CDP-diacylglycerol synthetase (n-C14:1) | CTP + 1,2-ditetradec-7-enoyl-sn-glycerol 3-phosphate <-> PPi + H+ + CDP-1,2-ditetradec-7-enoylglycerol | cytosol | 2.7.7.41 | 1613_._137_._peg_._428 | -
O3-acetyl-L-serine:thiosulfate 2-amino-2-carboxyethyltransferase (reducing, L-cysteine-forming) | H2S2O3 + O-Acetyl-L-serine + trdrd -> Acetate + H+ + Sulfite + L-Cysteine + trdox | cytosol | 2.5.1.47, 2.5.1.49 | 1613_._137_._peg_._29 | -
NADH dehydrogenase (menaquinone-8 & 0 protons) | NADH + H+ + Menaquinone 8 -> NAD + Menaquinol 8 | cytosol | 1.6.5.3 | 1613_._137_._peg_._993 | -
quinone reductase | NADH + H+ + 2-Demethylmenaquinone 8 <-> NAD + 2-Demethylmenaquinol 8 | cytosol | 1.6.5.2, 1.6.5.3 | 1613_._137_._peg_._993 | -
rxn03185 | CMP-N-acetylneuraminate + GD1a <-> CMP + H+ + GT1b | cytosol | 2.4.99.8 | 1613_._137_._peg_._1025 | -
rxn02687 | NAD + (R)-Mandelate <-> NADH + H+ + Benzoylformate | cytosol | 1.1.1.379, 1.2.1.- | 1613_._137_._peg_._518 | -
ATP:sedoheptulose 1-phosphotransferase | ATP + Volemulose <-> ADP + Sedoheptulose 1-phosphate | cytosol | 2.7.1.3 | 1613_._137_._peg_._341 | -
reduced-riboflavin:NAD+ oxidoreductase | NADH + 2 H+ + Riboflavin <-> NAD + Reduced riboflavin | cytosol | 1.5.1.30, 1.5.1.41 | 1613_._137_._peg_._1022 | -
2-Acetolactate carboxy-lyase | H+ + ALCTT -> CO2 + ACTN | cytosol | 4.1.1.5 | 1613_._137_._peg_._281 | -
NAD kinase (dTTP) | NAD + TTP <-> NADP + H+ + dTDP | cytosol | 2.7.1.23 | 1613_._137_._peg_._78 | -
methionyl aminopeptidase | H2O + gly-pro-L -> Glycine + L-Proline | cytosol | - | 1613_._137_._peg_._2050 or 1613_._137_._peg_._1019 | -
lactate oxidation | L-Lactate + Ubiquinone-8 -> Pyruvate + Ubiquinol-8 | cytosol | 1.1.2.3 | 1613_._137_._peg_._108 or 1613_._137_._peg_._1312 or 1613_._137_._peg_._1778 or 1613_._137_._peg_._1889 or 1613_._137_._peg_._27 | -
2-Acetolactate pyruvate-lyase (carboxylating) | TPP + ALCTT <-> Pyruvate + 2-Hydroxyethyl-ThPP | cytosol | 2.2.1.6 | 1613_._137_._peg_._922 | -
isopentadecanoyl-Diacylglycerol kinase | ATP + 1,2-Diisopentadecanoyl-sn-glycerol <-> ADP + 1,2-diisopentadecanoyl-sn-glycerol 3-phosphate | cytosol | 2.7.1.107 | 1613_._137_._peg_._500 | -
isopentadecanoyl-phosphatidate cytidylyltransferase | CTP + 1,2-diisopentadecanoyl-sn-glycerol 3-phosphate <-> PPi + H+ + CDP-1,2-diisopentadecanoylglycerol | cytosol | 2.7.7.41 | 1613_._137_._peg_._428 | -
Biuret amidohydrolase | H2O + H+ + Biuret <-> CO2 + NH3 + Urea | cytosol | 3.5.1.84 | 1613_._137_._peg_._1552 or 1613_._137_._peg_._1655 | -
diacylglycerol kinase (n-C18:1) | ATP + 1,2-Diacyl-sn-glycerol dioctadec-11-enoyl <-> ADP + 1,2-dioctadec-11-enoyl-sn-glycerol 3-phosphate | cytosol | 2.7.1.107 | 1613_._137_._peg_._500 | -
CDP-diacylglycerol synthetase (n-C18:1) | CTP + 1,2-dioctadec-11-enoyl-sn-glycerol 3-phosphate <-> PPi + H+ + CDP-1,2-dioctadec-11-enoylglycerol | cytosol | 2.7.7.41 | 1613_._137_._peg_._428 | -
diacylglycerol kinase (n-C16:0) | ATP + 1,2-Diacyl-sn-glycerol dihexadecanoyl <-> ADP + 1,2-dihexadecanoyl-sn-glycerol 3-phosphate | cytosol | 2.7.1.107 | 1613_._137_._peg_._500 | -
CDP-diacylglycerol synthetase (n-C16:0) | CTP + 1,2-dihexadecanoyl-sn-glycerol 3-phosphate <-> PPi + H+ + CDP-1,2-dihexadecanoylglycerol | cytosol | 2.7.7.41 | 1613_._137_._peg_._428 | -
isopentadecanoyl-lipoteichoic acid synthesis (n=24), unlinked, D-alanine substituted | 24 ATP + 24 D-Alanine + Isopentadecanoyllipoteichoic acid (n=24), linked, unsubstituted -> 24 PPi + 24 AMP + 48 H+ + Isopentadecanoyllipoteichoic acid (n=24), linked, D-alanine substituted | cytosol | - | 1613_._137_._peg_._1963 | -
14-methyl-trans-pentadec-2-enoyl-ACP:NAD+ oxidoreductase (A-specific) | NADH + H+ + 14-methyl-trans-pentadec-2-enoyl-ACP -> NAD + 14-methyl-pentadecanoyl-ACP | cytosol | 1.3.1.0 | 1613_._137_._peg_._128 | -
Undecaprenyl-diphospho-N-acetylmuramoyl-(N-acetylglucosamine)- | ATP + NH3 + Undecaprenyl-diphospho-N-acetylmuramoyl-(N-acetylglucosamine)-L-alanyl-D-glutamyl-L-lysyl-D-alanyl-D-alanine -> ADP + Phosphate + H+ + Undecaprenyl-diphospho-N-acetylmuramoyl-(N-acetylglucosamine)-L-alanyl-D-glutaminyl-L-lysyl-D-alanyl-D-alanine | cytosol | 6.3.1.2 | 1613_._137_._peg_._1009 | -
10-methyl-trans-undec-2-enoyl-ACP:NAD+ oxidoreductase (A-specific) | NADH + H+ + 10-methyl-trans-undec-2-enoyl-ACP -> NAD + 10-methyl-undecanoyl-ACP | cytosol | 1.3.1.0 | 1613_._137_._peg_._128 | -
10-methyl-undecanoyl-ACP:malonyl-[acyl-carrier-protein] C-acyltransferase (decarboxylating) | Malonyl-acyl-carrierprotein- + 10-methyl-undecanoyl-ACP -> CO2 + ACP + 12-methyl-3-oxo-tridecanoyl-ACP | cytosol | 2.3.1.0 | 1613_._137_._peg_._134 and 1613_._137_._peg_._138 | -
6-methyl-trans-hept-2-enoyl-ACP:NAD+ oxidoreductase (A-specific) | NADH + H+ + 6-methyl-trans-hept-2-enoyl-ACP -> NAD + 6-methyl-heptanoyl-ACP | cytosol | 1.3.1.0 | 1613_._137_._peg_._128 | -
6-methyl-heptanoyl-ACP:malonyl-[acyl-carrier-protein] C-acyltransferase (decarboxylating) | Malonyl-acyl-carrierprotein- + 6-methyl-heptanoyl-ACP -> CO2 + ACP + 8-methyl-3-oxo-nonanoyl-ACP | cytosol | 2.3.1.0 | 1613_._137_._peg_._134 and 1613_._137_._peg_._138 | -
guanylate kinase (GMP:dATP) | H+ + dATP + GMP <-> GDP + dADP | cytosol | - | 1613_._137_._peg_._188 | -
rxn03282 | NAD + 5beta-Cholestane-3alpha,7alpha,26-triol <-> NADH + H+ + 3alpha,7alpha-Dihydroxy-5beta-cholestan-26-al | cytosol | 1.1.1.1 | 1613_._137_._peg_._1157 or 1613_._137_._peg_._1264 or 1613_._137_._peg_._1426 or 1613_._137_._peg_._1734 | -
Isomaltose 6-alpha-D-glucanohydrolase | H2O + Brachiose -> 2 D-Glucose | cytosol | 3.2.1.10 | 1613_._137_._peg_._1213 | -
RNA transcription | -> RNA transcription | cytosol | - | 1613_._137_._peg_._1225 and 1613_._137_._peg_._1259 and 1613_._137_._peg_._1260 and 1613_._137_._peg_._1510 and 1613_._137_._peg_._1511 and 1613_._137_._peg_._1528 and 1613_._137_._peg_._205 and 1613_._137_._peg_._433 and 1613_._137_._peg_._506 | -
3-Phospho-D-erythronate hydro-lyase | 3-Phospho-D-erythronate <-> H2O + Phosphoenol-4-deoxy-3-tetrulosonate | cytosol | 4.2.1.11 | 1613_._137_._peg_._350 | -
N-Methylhexanamide amidohydrolase | H2O + N-Methylhexanamide <-> Methanamine + Hexanoate | cytosol | 3.5.1.39 | 1613_._137_._peg_._1813 | -
alpha-D-Hexose 1-phosphate 1,6-phosphomutase | alpha-D-Hexose 1-phosphate <-> alpha-D-Hexose 6-phosphate | cytosol | 5.4.2.2 | 1613_._137_._peg_._1499 | -
Acetyl-CoA:maltose O-acetyltransferase | Acetyl-CoA + Maltose -> CoA + Acetyl-maltose | cytosol | 2.3.1.79 | 1613_._137_._peg_._1125 or 1613_._137_._peg_._1126 | -
isotetradecanoyl-lipoteichoic acid synthesis (n=24), unlinked, D-alanine substituted | 24 ATP + 24 D-Alanine + Isotetradecanoyllipoteichoic acid (n=24), linked, unsubstituted -> 24 PPi + 24 AMP + 48 H+ + Isotetradecanoyllipoteichoic acid (n=24), linked, D-alanine substituted | cytosol | - | 1613_._137_._peg_._1963 | -
aminopeptidase | H2O + Ala-Leu -> L-Alanine + L-Leucine | cytosol | 3.4.13.18 | 1613_._137_._peg_._2050 or 1613_._137_._peg_._1019 | -
Secondary_alcohol:NAD+ oxidoreductase | NAD + Secondary alcohol <-> NADH + H+ + Ketone | cytosol | 1.1.1.1 | 1613_._137_._peg_._1157 or 1613_._137_._peg_._1264 or 1613_._137_._peg_._1426 or 1613_._137_._peg_._1734 | -
myristoyl-lipoteichoic acid synthesis (n=24), linked, glucose substituted | 24 UDP-glucose + Myristoyllipoteichoic acid (n=24), linked, unsubstituted <-> 24 UDP + Myristoyllipoteichoic acid (n=24), linked, glucose substituted | cytosol | 2.4.1.52 | 1613_._137_._peg_._1971 or 1613_._137_._peg_._1972 | -
Protein biosynthesis | -> Protein biosynthesis | cytosol | - | (1613_._137_._peg_._1001 or 1613_._137_._peg_._594) and (1613_._137_._peg_._1238 or 1613_._137_._peg_._667) and 1613_._137_._peg_._100 and 1613_._137_._peg_._1016 and 1613_._137_._peg_._1018 and 1613_._137_._peg_._1055 and 1613_._137_._peg_._1056 and 1613_._137_._peg_._1078 and 1613_._137_._peg_._1083 and 1613_._137_._peg_._1177 and 1613_._137_._peg_._1178 and 1613_._137_._peg_._1179 and 1613_._137_._peg_._1218 and 1613_._137_._peg_._1219 and 1613_._137_._peg_._1224 and 1613_._137_._peg_._1226 and 1613_._137_._peg_._1227 and 1613_._137_._peg_._1228 and 1613_._137_._peg_._1232 and 1613_._137_._peg_._1233 and 1613_._137_._peg_._1234 and 1613_._137_._peg_._1235 and 1613_._137_._peg_._1236 and 1613_._137_._peg_._1237 and 1613_._137_._peg_._1239 and 1613_._137_._peg_._1240 and 1613_._137_._peg_._1241 and 1613_._137_._peg_._1242 and 1613_._137_._peg_._1243 and 1613_._137_._peg_._1244 and 1613_._137_._peg_._1245 and 1613_._137_._peg_._1246 and 1613_._137_._peg_._1247 and 1613_._137_._peg_._1248 and 1613_._137_._peg_._1249 and 1613_._137_._peg_._1250 and 1613_._137_._peg_._1251 and 1613_._137_._peg_._1252 and 1613_._137_._peg_._1254 and 1613_._137_._peg_._1255 and 1613_._137_._peg_._1407 and 1613_._137_._peg_._1473 and 1613_._137_._peg_._1515 and 1613_._137_._peg_._1517 and 1613_._137_._peg_._1519 and 1613_._137_._peg_._1527 and 1613_._137_._peg_._1648 and 1613_._137_._peg_._1649 and 1613_._137_._peg_._1659 and 1613_._137_._peg_._1671 and 1613_._137_._peg_._1672 and 1613_._137_._peg_._1695 and 1613_._137_._peg_._1716 and 1613_._137_._peg_._1800 and 1613_._137_._peg_._1824 and 1613_._137_._peg_._192 and 1613_._137_._peg_._1953 and 1613_._137_._peg_._1954 and 1613_._137_._peg_._1955 and 1613_._137_._peg_._199 and 1613_._137_._peg_._1992 and 1613_._137_._peg_._218 and 1613_._137_._peg_._223 and 1613_._137_._peg_._423 and 1613_._137_._peg_._493 and 1613_._137_._peg_._494 and 1613_._137_._peg_._496 and 1613_._137_._peg_._503 and 1613_._137_._peg_._504 and 1613_._137_._peg_._590 and 1613_._137_._peg_._598 and 1613_._137_._peg_._600 and 1613_._137_._peg_._636 and 1613_._137_._peg_._722 and 1613_._137_._peg_._740 | -
isohexadecanoyl-Diacylglycerol kinase | ATP + 1,2-Diisohexadecanoyl-sn-glycerol <-> ADP + 1,2-diisohexadecanoyl-sn-glycerol 3-phosphate | cytosol | 2.7.1.107 | 1613_._137_._peg_._500 | -
isohexadecanoyl-phosphatidate cytidylyltransferase | CTP + 1,2-diisohexadecanoyl-sn-glycerol 3-phosphate <-> PPi + H+ + CDP-1,2-diisohexadecanoylglycerol | cytosol | 2.7.7.41 | 1613_._137_._peg_._428 | -
palmitoyl-lipoteichoic acid synthesis (n=24), unlinked, D-alanine substituted | 24 ATP + 24 D-Alanine + Palmitoyllipoteichoic acid (n=24), linked, unsubstituted -> 24 PPi + 24 AMP + 48 H+ + Palmitoyllipoteichoic acid (n=24), linked, D-alanine substituted | cytosol | - | 1613_._137_._peg_._1963 | -
isohexadecanoyl-lipoteichoic acid synthesis (n=24), unlinked, D-alanine substituted | 24 ATP + 24 D-Alanine + Isohexadecanoyllipoteichoic acid (n=24), linked, unsubstituted -> 24 PPi + 24 AMP + 48 H+ + Isohexadecanoyllipoteichoic acid (n=24), linked, D-alanine substituted | cytosol | - | 1613_._137_._peg_._1963 | -
Maltodextrin glucosidase (dextrin) | 5 H2O + Dextrin -> 6 D-Glucose | cytosol | - | 1613_._137_._peg_._1213 | -
anteisopentadecanoyl-lipoteichoic acid synthesis (n=24), linked, glucose substituted | 24 UDP-glucose + Anteisopentadecanoyllipoteichoic acid (n=24), linked, unsubstituted <-> 24 UDP + Anteisopentadecanoyllipoteichoic acid (n=24), linked, glucose substituted | cytosol | 2.4.1.52 | 1613_._137_._peg_._1971 or 1613_._137_._peg_._1972 | -
UDPglucosamine 4-epimerase | UDP-glucosamine <-> UDP-galactosamine | cytosol | 5.1.3.16 | 1613_._137_._peg_._152 | -
Arbutin 6-phosphate glucohydrolase | H2O + Arbutin-6P <-> D-glucose-6-phosphate + Quinol | cytosol | 3.2.1.86 | 1613_._137_._peg_._1439 | -
Nitrous-oxide:(acceptor) oxidoreductase (NO-forming) | Quinol + 2 NO <-> H2O + Chinone + Nitrous oxide | cytosol | 1.7.99.7 | 1613_._137_._peg_._1457 or 1613_._137_._peg_._1458 or 1613_._137_._peg_._1459 or 1613_._137_._peg_._1460 or 1613_._137_._peg_._1461 | -
6-phospho-beta-glucosidase | H2O + Salicin-6P -> D-glucose-6-phosphate + Saligenin | cytosol | - | 1613_._137_._peg_._1439 | -
ATP:erythritol 4-phosphotransferase | ATP + Phycite <-> ADP + D-Erythritol 4-phosphate | cytosol | 2.7.1.27 | 1613_._137_._peg_._673 | -
3-Oxooctodecanoyl-ACP:malonyl-[acyl-carrier-protein] C-acyltransferase (decarboxylating) | hexadecanoyl-acp + Malonyl-acyl-carrierprotein- -> CO2 + ACP + 3-Oxooctodecanoyl-ACP | cytosol | 2.3.1.0 | 1613_._137_._peg_._134 and 1613_._137_._peg_._138 | -
rxn04132 | H2O + 5-Hydroxyisourate -> CO2 + H+ + (R)-Allantoin | cytosol | - | - | -
L-Lactate dehydrogenase (menaquinone) | L-Lactate + Menaquinone 8 -> Pyruvate + Menaquinol 8 | cytosol | 1.1.2.3 | 1613_._137_._peg_._108 or 1613_._137_._peg_._1312 or 1613_._137_._peg_._1778 or 1613_._137_._peg_._1889 or 1613_._137_._peg_._27 | -
ATP:viomycin O-phosphotransferase | ATP + Viomycin <-> ADP + H+ + O-Phosphoviomycin | cytosol | 2.7.1.103 | 1613_._137_._peg_._500 | -
anteisopentadecanoyl-Diacylglycerol kinase | ATP + 1,2-Dianteisopentadecanoyl-sn-glycerol <-> ADP + 1,2-dianteisopentadecanoyl-sn-glycerol 3-phosphate | cytosol | 2.7.1.107 | 1613_._137_._peg_._500 | -
anteisopentadecanoyl-phosphatidate cytidylyltransferase | CTP + 1,2-dianteisopentadecanoyl-sn-glycerol 3-phosphate <-> PPi + H+ + CDP-1,2-dianteisopentadecanoylglycerol | cytosol | 2.7.7.41 | 1613_._137_._peg_._428 | -
anteisopentadecanoyl-lipoteichoic acid synthesis (n=24), unlinked, D-alanine substituted | 24 ATP + 24 D-Alanine + Anteisopentadecanoyllipoteichoic acid (n=24), linked, unsubstituted -> 24 PPi + 24 AMP + 47 H+ + Anteisopentadecanoyllipoteichoic acid (n=24), linked, D-alanine substituted | cytosol | - | 1613_._137_._peg_._1963 | -
ATP:protein-L-histidine N(pi)-phosphotransferase | ATP + Protein histidine <-> ADP + H+ + Protein N-pros-phosphohistidine | cytosol | 2.7.13.1 | 1613_._137_._peg_._1855 | -
L-Serine hydro-lyase (adding homocysteine) | L-Serine + Selenohomocysteine <-> H2O + Selenocystathionine | cytosol | 4.2.1.22 | 1613_._137_._peg_._841 | -
isotetradecanoyl-lipoteichoic acid synthesis (n=24), linked, glucose substituted | 24 UDP-glucose + Isotetradecanoyllipoteichoic acid (n=24), linked, unsubstituted <-> 24 UDP + Isotetradecanoyllipoteichoic acid (n=24), linked, glucose substituted | cytosol | 2.4.1.52 | 1613_._137_._peg_._1971 or 1613_._137_._peg_._1972 | -
rxn06750 | CMP-N-acetylneuraminate + GM2 <-> CMP + H+ + GD2 | cytosol | 2.4.99.8 | 1613_._137_._peg_._1025 | -
4-methyl-trans-pent-2-enoyl-ACP:NAD+ oxidoreductase (A-specific) | NADH + H+ + 4-methyl-trans-pent-2-enoyl-ACP -> NAD + 4-methyl-pentanoyl-ACP | cytosol | 1.3.1.0 | 1613_._137_._peg_._128 | -
4-methyl-pentanoyl-ACP:malonyl-[acyl-carrier-protein] C-acyltransferase (decarboxylating) | Malonyl-acyl-carrierprotein- + 4-methyl-pentanoyl-ACP -> CO2 + ACP + 6-methyl-3-oxo-heptanoyl-ACP | cytosol | 2.3.1.0 | 1613_._137_._peg_._134 and 1613_._137_._peg_._138 | -
12-methyl-trans-tridec-2-enoyl-ACP:NAD+ oxidoreductase (A-specific) | NADH + H+ + 12-methyl-trans-tridec-2-enoyl-ACP -> NAD + 12-methyl-tridecanoyl-ACP | cytosol | 1.3.1.0 | 1613_._137_._peg_._128 | -
12-methyl-tridecanoyl-ACP:malonyl-[acyl-carrier-protein] C-acyltransferase (decarboxylating) | Malonyl-acyl-carrierprotein- + 12-methyl-tridecanoyl-ACP -> CO2 + ACP + 14-methyl-3-oxo-pentadecanoyl-ACP | cytosol | 2.3.1.0 | 1613_._137_._peg_._134 and 1613_._137_._peg_._138 | -
[Protein]-L-serine epimerase | Protein serine <-> [Protein]-D-serine | cytosol | 5.1.1.16 | 1613_._137_._peg_._1834 | -
CMP-N-acetylneuraminate:alpha-N-acetylneuraminyl-2,3-beta-D-galactoside alpha-2,8-N-acetylneuraminyltransferase | CMP-N-acetylneuraminate + alpha-N-Acetylneuraminyl-2,3-beta-D-galactosyl-R <-> CMP + H+ + alpha-N-Acetylneuraminyl-2,8-alpha-N-acetylneuraminyl-2,3-beta-D- galactosyl-R | cytosol | 2.4.99.8 | 1613_._137_._peg_._1025 | -
isohexadecanoyl-lipoteichoic acid synthesis (n=24), linked, glucose substituted | 24 UDP-glucose + Isohexadecanoyllipoteichoic acid (n=24), linked, unsubstituted <-> 24 UDP + Isohexadecanoyllipoteichoic acid (n=24), linked, glucose substituted | cytosol | 2.4.1.52 | 1613_._137_._peg_._1971 or 1613_._137_._peg_._1972 | -
Lysolecithin 2,3-acylmutase | 3-Lysolecithin <-> 2-Lysolecithin | cytosol | 5.4.1.1 | 1613_._137_._peg_._309 | -
3-Hydroxy-2-methylpropanoate:NAD+ oxidoreductase | NAD + 3-Hydroxyisobutyrate <-> NADH + H+ + 3-Oxo-2-methylpropanoate | cytosol | 1.1.1.31 | 1613_._137_._peg_._815 | -
Dihydrolipoamide:NAD+ oxidoreductase | NAD + Dihydrolipoamide <-> NADH + H+ + Lipoamide | cytosol | 1.8.1.4 | 1613_._137_._peg_._658 | -
diacylglycerol kinase (n-C12:0) | ATP + 1,2-Diacyl-sn-glycerol didodecanoyl <-> ADP + 1,2-didodecanoyl-sn-glycerol 3-phosphate | cytosol | 2.7.1.107 | 1613_._137_._peg_._500 | -
CDP-diacylglycerol synthetase (n-C12:0) | CTP + 1,2-didodecanoyl-sn-glycerol 3-phosphate <-> PPi + H+ + CDP-1,2-didodecanoylglycerol | cytosol | 2.7.7.41 | 1613_._137_._peg_._428 | -
6-phospho-beta-D-glucosyl-(1->4)-D-glucose 6-phosphoglucohydrolase | H2O + cellobiose 6-phoshate -> D-Glucose + D-glucose-6-phosphate | cytosol | 3.2.1.86 | 1613_._137_._peg_._1439 or 1613_._137_._peg_._1439 | -
8-methyl-trans-non-2-enoyl-ACP:NAD+ oxidoreductase (A-specific) | NADH + H+ + 8-methyl-trans-non-2-enoyl-ACP -> NAD + 8-methyl-nonanoyl-ACP | cytosol | 1.3.1.0 | 1613_._137_._peg_._128 | -
8-methyl-nonanoyl-ACP:malonyl-[acyl-carrier-protein] C-acyltransferase (decarboxylating) | Malonyl-acyl-carrierprotein- + 8-methyl-nonanoyl-ACP -> CO2 + ACP + 10-methyl-3-oxo-undecanoyl-ACP | cytosol | 2.3.1.0 | 1613_._137_._peg_._134 and 1613_._137_._peg_._138 | -
Undecaprenyl-diphospho-N-acetylmuramoyl-(N-acetylglucosamine)- | ATP + NH3 + Undecaprenyl-diphospho-N-acetylmuramoyl--N-acetylglucosamine-L-ala-D-glu-meso-2-6-diaminopimeloyl-D-ala-D-ala -> ADP + Phosphate + H+ + Undecaprenyl-diphospho-N-acetylmuramoyl-(N-acetylglucosamine)-L-alanyl-D-glutaminyl-meso-2,6-diaminopimeloyl-D-alanyl-D-alanine | cytosol | 6.3.1.2 | 1613_._137_._peg_._1009 | -
adenylate kinase (Inorganic triphosphate) | AMP + Triphosphate <-> ADP + PPi | cytosol | - | 1613_._137_._peg_._1230 | -
rxn04133 | H2O + 5-Hydroxyisourate -> CO2 + H+ + Allantoin | cytosol | - | - | -
Nomega,Nomega'-dimethyl-L-arginine dimethylamidohydrolase | H2O + NG,NG-Dimethyl-L-arginine -> Citrulline + (CH3)2NH | cytosol | 3.5.3.18 | 1613_._137_._peg_._2020 | -
Acetamide amidohydrolase | H2O + Acetamide -> NH3 + Acetate | cytosol | 3.5.1.4 | 1613_._137_._peg_._35 | -
hydrogen peroxide reductase (thioredoxin) | H2O2 + trdrd -> 2 H2O + trdox | cytosol | 1.11.1.- | Thioredoxin or Thioredoxin or Thioredoxin | -
trans-Octodec-2-enoyl-ACP:NAD+ oxidoreductase (A-specific) | NADH + H+ + trans-Octodec-2-enoyl-ACP -> NAD + Octodecanoyl-ACP | cytosol | 1.3.1.0 | 1613_._137_._peg_._128 | -
isotetradecanoyl-Diacylglycerol kinase | ATP + 1,2-Diisotetradecanoyl-sn-glycerol <-> ADP + 1,2-diisotetradecanoyl-sn-glycerol 3-phosphate | cytosol | 2.7.1.107 | 1613_._137_._peg_._500 | -
isotetradecanoyl-phosphatidate cytidylyltransferase | CTP + 1,2-diisotetradecanoyl-sn-glycerol 3-phosphate <-> PPi + H+ + CDP-1,2-diisotetradecanoylglycerol | cytosol | 2.7.7.41 | 1613_._137_._peg_._428 | -
rxn06759 | CMP-N-acetylneuraminate + GM1 <-> CMP + H+ + GD1b | cytosol | 2.4.99.8 | 1613_._137_._peg_._1025 | -
S-Alkyl-L-cysteine S-oxide alkyl-sulfenate-lyase | S-Alkyl-L-cysteine S-oxide <-> Dehydroalanine + Alkyl sulfenate | cytosol | 4.4.1.4 | 1613_._137_._peg_._1321 | -
diacylglycerol kinase (n-C14:0) | ATP + 1,2-Diacyl-sn-glycerol ditetradecanoyl <-> ADP + 1,2-ditetradecanoyl-sn-glycerol 3-phosphate | cytosol | 2.7.1.107 | 1613_._137_._peg_._500 | -
CDP-diacylglycerol synthetase (n-C14:0) | CTP + 1,2-ditetradecanoyl-sn-glycerol 3-phosphate <-> PPi + H+ + CDP-1,2-ditetradecanoylglycerol | cytosol | 2.7.7.41 | 1613_._137_._peg_._428 | -
2-dehydropantoate formaldehyde-lyase (3-methyl-2-oxobutanoate-forming) | 2-Dehydropantoate <-> Formaldehyde + 3-Methyl-2-oxobutanoate | cytosol | 2.1.2.11, 4.1.2.12 | 1613_._137_._peg_._1099 | -
formaldehyde:NAD+ oxidoreductase (mycothiol-formylating) | NAD + Formaldehyde + Mycothiol <-> NADH + H+ + S-Formylmycothiol | cytosol | 1.2.1.-, 1.2.1.66 | 1613_._137_._peg_._518 | -
diacylglycerol kinase (n-C16:1) | ATP + 1,2-Diacyl-sn-glycerol dihexadec-9-enoyl <-> ADP + 1,2-dihexadec-9-enoyl-sn-glycerol 3-phosphate | cytosol | 2.7.1.107 | 1613_._137_._peg_._500 | -
CDP-diacylglycerol synthetase (n-C16:1) | CTP + 1,2-dihexadec-9-enoyl-sn-glycerol 3-phosphate <-> PPi + H+ + CDP-1,2-dihexadec-9-enoylglycerol | cytosol | 2.7.7.41 | 1613_._137_._peg_._428 | -
CDP-glycerol:poly(glycerophosphate) glycerophosphotransferase | 45 CDPglycerol + N-Acetyl-beta-D-mannosaminyl-1,4-N-acetyl-D- glucosaminyldiphosphoundecaprenol -> 45 CMP + 45 H+ + Prenol-45n teichoic acid | cytosol | 2.7.8.12 | - | -
Poly(glycerol-phosphate) alpha-glucosyltransferase | 45 UDP-glucose + Prenol-45n teichoic acid <-> 45 UDP + Prenol-45n teichoic acid-glucose substituted | cytosol | 2.4.1.52 | 1613_._137_._peg_._1971 or 1613_._137_._peg_._1972 | -
D-alanine-poly(phosphoribitol) ligase | 45 ATP + 45 D-Alanine + Prenol-45n teichoic acid -> 45 PPi + 45 AMP + 90 H+ + Prenol-45n teichoic acid-alanine substituted | cytosol | 6.1.1.13 | 1613_._137_._peg_._1960 and 1613_._137_._peg_._1961 and 1613_._137_._peg_._1963 | -
isoheptadecanoyl-UDP-glucosyltransferase (monoglucosyl) | UDP-glucose + 1,2-Diisoheptadecanoyl-sn-glycerol -> UDP + Monoglucosyl-1,2 diisoheptadecanoylglycerol | cytosol | - | - | -
isoheptadecanoyl-UDP-glucosyltransferase (diglucosyl) | UDP-glucose + Monoglucosyl-1,2 diisoheptadecanoylglycerol -> UDP + Diglucosyl-1,2 diisoheptadecanoylglycerol | cytosol | - | - | -
isoheptadecanoyl-lipoteichoic acid synthesis (n=24), linked, unsubstituted | 24 CDPglycerol + Diglucosyl-1,2 diisoheptadecanoylglycerol -> 24 CMP + 24 H+ + Isoheptadecanoyllipoteichoic acid (n=24), linked, unsubstituted | cytosol | 2.7.8.12 | - | -
isoheptadecanoyl-lipoteichoic acid synthesis (n=24), linked, glucose substituted | 24 UDP-glucose + Isoheptadecanoyllipoteichoic acid (n=24), linked, unsubstituted <-> 24 UDP + Isoheptadecanoyllipoteichoic acid (n=24), linked, glucose substituted | cytosol | 2.4.1.52 | 1613_._137_._peg_._1971 or 1613_._137_._peg_._1972 | -
isoheptadecanoyl-lipoteichoic acid synthesis (n=24), unlinked, D-alanine substituted | 24 ATP + 24 D-Alanine + Isoheptadecanoyllipoteichoic acid (n=24), linked, unsubstituted -> 24 PPi + 24 AMP + 48 H+ + Isoheptadecanoyllipoteichoic acid (n=24), linked, D-alanine substituted | cytosol | - | 1613_._137_._peg_._1963 | -
isoheptadecanoyl-lipoteichoic acid synthesis (n=24), linked, N-acetylglucosamine substituted | 24 UDP-N-acetylglucosamine + Isoheptadecanoyllipoteichoic acid (n=24), linked, unsubstituted -> 24 UDP + Isoheptadecanoyllipoteichoic acid (n=24), linked, N-acetyl-D-glucosamine | cytosol | 2.7.8.- | - | -
stearoyl-UDP-glucosyltransferase (monoglucosyl) | UDP-glucose + 1,2-Diacyl-sn-glycerol dioctadecanoyl -> UDP + Monoglucosyl-1,2 distearoylglycerol | cytosol | - | - | -
stearoyl-UDP-glucosyltransferase (diglucosyl) | UDP-glucose + Monoglucosyl-1,2 distearoylglycerol -> UDP + Diglucosyl-1,2 distearoylglycerol | cytosol | - | - | -
stearoyl-lipoteichoic acid synthesis (n=24), linked, unsubstituted | 24 CDPglycerol + Diglucosyl-1,2 distearoylglycerol -> 24 CMP + 24 H+ + Stearoyllipoteichoic acid (n=24), linked, unsubstituted | cytosol | 2.7.8.12 | - | -
stearoyl-lipoteichoic acid synthesis (n=24), linked, glucose substituted | 24 UDP-glucose + Stearoyllipoteichoic acid (n=24), linked, unsubstituted <-> 24 UDP + Stearoyllipoteichoic acid (n=24), linked, glucose substituted | cytosol | 2.4.1.52 | 1613_._137_._peg_._1971 or 1613_._137_._peg_._1972 | -
stearoyl-lipoteichoic acid synthesis (n=24), unlinked, D-alanine substituted | 24 ATP + 24 D-Alanine + Stearoyllipoteichoic acid (n=24), linked, unsubstituted -> 24 PPi + 24 AMP + 48 H+ + Stearoyllipoteichoic acid (n=24), linked, D-alanine substituted | cytosol | - | 1613_._137_._peg_._1963 | -
stearoyl-lipoteichoic acid synthesis (n=24), linked, N-acetylglucosamine substituted | 24 UDP-N-acetylglucosamine + Stearoyllipoteichoic acid (n=24), linked, unsubstituted -> 24 UDP + Stearoyllipoteichoic acid (n=24), linked, N-acetyl-D-glucosamine | cytosol | 2.7.8.- | - | -
Adenosine 3',5'-bisphosphate 3'-phosphohydrolase | H2O + Adenosine 3-5-bisphosphate -> Phosphate + AMP | cytosol | 3.1.3.7 | - | -
Lysophospholipase L2 (2-acylglycerophosphoethanolamine, n-C18:0) | H+ + Glycerophosphoethanolamine + ocdca -> H2O + 2-Acyl-sn-glycero-3-phosphoethanolamine (n-C18:0) | cytosol | 3.1.1.5 | - | -
Phospholipase A1 (phosphatidylethanolamine, n-C18:0) (periplasm) | H+ + ocdca + 2-Acyl-sn-glycero-3-phosphoethanolamine (n-C18:0) -> H2O + phosphatidylethanolamine dioctadecanoyl | cytosol | 3.1.1.32 | - | -
trans-hexaprenyltranstransferase | Isopentenyldiphosphate + all-trans-Hexaprenyl diphosphate -> PPi + H+ + all-trans-Heptaprenyl diphosphate | cytosol | 2.5.1.-, 2.5.1.30 | - | -
rxn12008 | Isopentenyldiphosphate + all-trans-Heptaprenyl diphosphate -> PPi + H+ + Farnesylfarnesylgeraniol | cytosol | 2.5.1.- | - | -
(S)-2-methylbutanoyl-CoA:oxygen 2,3-oxidoreductase | 2 H2O + 2 Tiglyl-CoA -> O2 + 2 2-Methylbutyryl-CoA | cytosol | 1.3.99.2 | - | -
TECA4S | H2O + 30 UDP-glucose + 30 UDP-N-acetyl-D-galactosamine -> 30 UDP + 30 H+ + 30 UMP + tcam | cytosol | - | - | -
2-octaprenyl-6-methoxyphenol hydroxylase | O2 + 2-Octaprenyl-6-methoxyphenol -> H2O + 2-Octaprenyl-6-methoxy-1,4-benzoquinone | cytosol | - | - | -
2-octaprenylphenol hydroxylase | O2 + 2 2-Octaprenylphenol -> 2 2-Octaprenyl-6-hydroxyphenol | cytosol | - | - | -
Lysophospholipase L1 (2-acylglycerophosphoglycerol, n-C18:0) (periplasm) | H+ + ocdca + Glycerophosphoglycerol -> H2O + 1-Acyl-sn-glycero-3-phosphoglycerol octadecanoyl | cytosol | 3.1.1.5 | - | -
Phospholipase A2 (phosphatidylglycerol, n-C18:0) (periplasm) | H+ + ocdca + 1-Acyl-sn-glycero-3-phosphoglycerol octadecanoyl -> H2O + Phosphatidylglycerol dioctadecanoyl | cytosol | 3.1.1.4 | - | -
stearoyl-cardiolipin synthase | 2 Phosphatidylglycerol dioctadecanoyl -> Glycerol + Stearoylcardiolipin (B. subtilis) | cytosol | - | - | -
anteisoheptadecanoyl-UDP-glucosyltransferase (monoglucosyl) | UDP-glucose + 1,2-Dianteisoheptadecanoyl-sn-glycerol -> UDP + Monoglucosyl-1,2 dianteisoheptadecanoylglycerol | cytosol | - | - | -
anteisoheptadecanoyl-UDP-glucosyltransferase (diglucosyl) | UDP-glucose + Monoglucosyl-1,2 dianteisoheptadecanoylglycerol -> UDP + Diglucosyl-1,2 dianteisoheptadecanoylglycerol | cytosol | - | - | -
anteisoheptadecanoyl-lipoteichoic acid synthesis (n=24), linked, unsubstituted | 24 CDPglycerol + Diglucosyl-1,2 dianteisoheptadecanoylglycerol -> 24 CMP + 24 H+ + Anteisoheptadecanoyllipoteichoic acid (n=24), linked, unsubstituted | cytosol | 2.7.8.12 | - | -
anteisoheptadecanoyl-lipoteichoic acid synthesis (n=24), linked, glucose substituted | 24 UDP-glucose + Anteisoheptadecanoyllipoteichoic acid (n=24), linked, unsubstituted <-> 24 UDP + Anteisoheptadecanoyllipoteichoic acid (n=24), linked, glucose substituted | cytosol | 2.4.1.52 | 1613_._137_._peg_._1971 or 1613_._137_._peg_._1972 | -
anteisoheptadecanoyl-lipoteichoic acid synthesis (n=24), unlinked, D-alanine substituted | 24 ATP + 24 D-Alanine + Anteisoheptadecanoyllipoteichoic acid (n=24), linked, unsubstituted -> 24 PPi + 24 AMP + 48 H+ + Anteisoheptadecanoyllipoteichoic acid (n=24), linked, D-alanine substituted | cytosol | - | 1613_._137_._peg_._1963 | -
anteisoheptadecanoyl-lipoteichoic acid synthesis (n=24), linked, N-acetylglucosamine substituted | 24 UDP-N-acetylglucosamine + Anteisoheptadecanoyllipoteichoic acid (n=24), linked, unsubstituted -> 24 UDP + Anteisoheptadecanoyllipoteichoic acid (n=24), linked, N-acetyl-D-glucosamine | cytosol | 2.7.8.- | - | -
L-Serine hydro-lyase (adding homocysteine) | L-Serine + Homocysteine <-> H2O + Cystathionine | cytosol | 4.2.1.22 | 1613_._137_._peg_._841 or 1613_._137_._peg_._841 | -
Cystathionine L-homocysteine-lyase (deaminating) | H2O + Cystathionine -> NH3 + Pyruvate + Homocysteine | cytosol | 4.4.1.8 | 1613_._137_._peg_._1321 | -
biotin-carboxyl-carrier-protein:carbon-dioxide ligase (ADP-forming) | ATP + H2CO3 + Holo-[carboxylase] <-> ADP + Phosphate + H+ + Carboxybiotin-carboxyl-carrier protein | cytosol | 6.3.4.14 | (1613_._137_._peg_._131 or 1613_._137_._peg_._378) and (1613_._137_._peg_._133 or 1613_._137_._peg_._377) and 1613_._137_._peg_._126 | -
Acetyl-CoA:carbon-dioxide ligase (ADP-forming) | Acetyl-CoA + Carboxybiotin-carboxyl-carrier protein -> Malonyl-CoA + Holo-[carboxylase] | cytosol | 6.4.1.2 | 1613_._137_._peg_._129 and 1613_._137_._peg_._130 | -
S-Adenosyl-L-methionine:unsaturated-phospholipid methyltransferase (methenylating) | S-Adenosyl-L-methionine + Phospholipid olefinic fatty acid <-> S-Adenosyl-homocysteine + H+ + Phospholipid methylene fatty acid | cytosol | 2.1.1.16 | 1613_._137_._peg_._983 | -
S-adenosylmethione:2-demthylmenaquinone methyltransferase (menaquinone 7) | S-Adenosyl-homocysteine + H+ + Menaquinone 7 -> S-Adenosyl-L-methionine + 2dmmq7 | cytosol | - | - | -
1,4-dihydroxy-2-naphthoate octaprenyltransferase | NADH + CO2 + PPi + H+ + 2dmmq7 -> NAD + 1-4-Dihydroxy-2-naphthoate + all-trans-Heptaprenyl diphosphate | cytosol | - | - | -